SRR9221912.asm1 (Gibbons-Lab/2021_microbiome_course_data): Purine and Pyrimidine Biosynthesis
Organism: an organism or community that the file does not name
28 reactions and 33 genes.
The model file names no subsystems; reactions are grouped by the subsystem or pathway that their identifiers have in BiGG, VMH, KEGG or MetaCyc, so a group may be only a fragment of its pathway.

reaction | equation | compartment | EC | gene rule | PMID
Adenylosuccinate synthase | L-Aspartate + GTP + IMP → N6-(1,2-Dicarboxyethyl)-AMP + GDP + 2 H+ + Phosphate | cytosol | 6.3.4.4 | k141_28_41 | -
Adenylsuccinate lyase | N6-(1,2-Dicarboxyethyl)-AMP ⇌ AMP + Fumarate | cytosol | 4.3.2.2 | k141_28_40 | -
Adenylosuccinate lyase | (S)-2-[5-Amino-1-(5-phospho-D-ribosyl)imidazole-4-carboxamido]succinate ⇌ 5-Amino-1-(5-Phospho-D-ribosyl)imidazole-4-carboxamide + Fumarate | cytosol | 4.3.2.2 | k141_28_40 | -
Phosphoribosylaminoimidazolecarboxamide formyltransferase | 10-Formyltetrahydrofolate + 5-Amino-1-(5-Phospho-D-ribosyl)imidazole-4-carboxamide ⇌ 5-Formamido-1-(5-phospho-D-ribosyl)imidazole-4-carboxamide + 5,6,7,8-Tetrahydrofolate | cytosol | 2.1.2.3 | k141_15_56 or k141_48_15 | -
IMP cyclohydrolase | H2O + IMP ⇌ 5-Formamido-1-(5-phospho-D-ribosyl)imidazole-4-carboxamide | cytosol | 2.1.2.3, 3.5.4.10 | k141_15_56 or k141_48_15 | -
Phosphoribosylglycinamide formyltransferase | 10-Formyltetrahydrofolate + N1-(5-Phospho-D-ribosyl)glycinamide ⇌ N2-Formyl-N1-(5-phospho-D-ribosyl)glycinamide + H+ + 5,6,7,8-Tetrahydrofolate | cytosol | 2.1.2.2 | k141_47_427 or k141_48_14 or k141_48_16 | -
Phosphoribosylformylglycinamidine synthase | ATP + N2-Formyl-N1-(5-phospho-D-ribosyl)glycinamide + L-Glutamine + H2O → ADP + 2-(Formamido)-N1-(5-phospho-D-ribosyl)acetamidine + L-Glutamate + 2 H+ + Phosphate | cytosol | 6.3.5.3 | k141_47_542 | -
Phosphoribosylaminoimidazole synthase | ATP + 2-(Formamido)-N1-(5-phospho-D-ribosyl)acetamidine → ADP + 5-amino-1-(5-phospho-D-ribosyl)imidazole + H+ + Phosphate | cytosol | 6.3.3.1 | k141_48_13 or k141_48_16 | -
Phosphoribosylaminoimidazole carboxylase | 5-amino-1-(5-phospho-D-ribosyl)imidazole + ATP + Bicarbonate → 5-phosphoribosyl-5-carboxyaminoimidazole + ADP + H+ + Phosphate | cytosol | 6.3.4.18 | k141_47_370 | -
Phosphoribosylaminoimidazole carboxylase (mutase rxn) | 5-amino-1-(5-phospho-D-ribosyl)imidazole-4-carboxylate ⇌ 5-phosphoribosyl-5-carboxyaminoimidazole | cytosol | 5.4.99.18 | k141_47_370 or k141_48_11 | -
Fumarate dependent DHORD | (S)-Dihydroorotate + Fumarate → Orotate + Succinate | cytosol | 1.3.98.1 | k141_17_49 | -
Orotate phosphoribosyltransferase | Orotidine 5'-phosphate + Diphosphate ⇌ Orotate + 5-Phospho-alpha-D-ribose 1-diphosphate | cytosol | 2.4.2.10 | k141_17_47 | -
Glutamine phosphoribosyldiphosphate amidotransferase | L-Glutamine + H2O + 5-Phospho-alpha-D-ribose 1-diphosphate → L-Glutamate + Diphosphate + 5-Phospho-beta-D-ribosylamine | cytosol | 2.4.2.14 | k141_48_12 | -
Phosphoribosylglycinamide synthase | ATP + Glycine + 5-Phospho-beta-D-ribosylamine ⇌ ADP + N1-(5-Phospho-D-ribosyl)glycinamide + H+ + Phosphate | cytosol | 6.3.4.13 | k141_48_16 | -
GAR transformylase-T | ATP + Formate + N1-(5-Phospho-D-ribosyl)glycinamide → ADP + N2-Formyl-N1-(5-phospho-D-ribosyl)glycinamide + H+ + Phosphate | cytosol | 2.1.2.- | k141_48_14 | -
Aspartate carbamoyltransferase | L-Aspartate + Carbamoyl phosphate → N-Carbamoyl-L-aspartate + H+ + Phosphate | cytosol | 2.1.3.2 | k141_17_51 or k141_17_54 or (k141_17_53 and k141_17_54) | -
Dihydroorotase | (S)-Dihydroorotate + H2O ⇌ N-Carbamoyl-L-aspartate + H+ | cytosol | 3.5.2.3 | k141_17_53 or k141_17_54 | -
CTP synthase (glutamine) | ATP + L-Glutamine + H2O + UTP → ADP + CTP + L-Glutamate + 2 H+ + Phosphate | cytosol | 6.3.4.2 | k141_28_328 | -
Dihydoorotic acid dehydrogenase (quinone8) | (S)-Dihydroorotate + Ubiquinone-8 → Orotate + Ubiquinol-8 | cytosol | - | k141_17_49 or k141_17_50 or (k141_17_49 and k141_17_50) | -
Dihydroorotic acid (menaquinone-8) | (S)-Dihydroorotate + Menaquinone 8 → Menaquinol 8 + Orotate | cytosol | - | k141_17_49 or (k141_17_49 and k141_17_50) | -
Dihydoorotic acid dehydrogenase  irreversible | (S)-Dihydroorotate + O2 → Hydrogen peroxide + Orotate | cytosol | 1.3.99.11 | k141_17_49 or (k141_17_49 and k141_47_505) | -
IMP dehydrogenase | H2O + IMP + NAD+ → H+ + NADH + Xanthosine 5'-phosphate | cytosol | 1.1.1.205 | k141_47_472 or k141_48_17 | -
GMP synthase | ATP + Ammonium + Xanthosine 5'-phosphate → AMP + GMP + 2 H+ + Diphosphate | cytosol | 6.3.5.2 | k141_44_28 or k141_49_93 | -
Guanylate kinase  GMPdATP | DATP + GMP ⇌ DADP + GDP | cytosol | 2.7.4.8 | k141_47_421 | -
GMP synthase | ATP + L-Glutamine + H2O + Xanthosine 5'-phosphate → AMP + L-Glutamate + GMP + 2 H+ + Diphosphate | cytosol | 6.3.5.2 | k141_44_28 or k141_49_93 | -
Orotidine-5'-phosphate decarboxylase | H+ + Orotidine 5'-phosphate → CO2 + UMP | cytosol | 4.1.1.23 | k141_17_47 or k141_17_48 | -
Phosphoribosylaminoimidazolesuccinocarboxamide synthase | 5-amino-1-(5-phospho-D-ribosyl)imidazole-4-carboxylate + L-Aspartate + ATP → (S)-2-[5-Amino-1-(5-phospho-D-ribosyl)imidazole-4-carboxamido]succinate + ADP + H+ + Phosphate | cytosol | 6.3.2.6 | k141_28_71 or k141_49_23 | -
YUMP synthetase | Alpha-D-Ribose 5-phosphate + Uracil ⇌ H2O + Pseudouridine 5 phosphate | cytosol | - | k141_40_9 or k141_47_36 or k141_47_412 or (k141_15_60 and k141_47_478) | -

Genes: k141_28_40, k141_28_41, k141_15_56, k141_48_15, k141_47_370, k141_48_11, k141_17_51, k141_17_54, k141_17_53, k141_28_328, k141_17_49, k141_17_50, k141_47_505, k141_47_427, k141_48_14, k141_48_16, k141_47_421, k141_48_12, k141_44_28, k141_49_93, k141_47_472, k141_48_17, k141_17_47, k141_17_48, k141_48_13, k141_28_71, k141_49_23, k141_47_542, k141_40_9, k141_47_36, k141_47_412, k141_15_60, k141_47_478